Saccharomyces cerevisiae_ActSeekN-M-2459.900716071449 (SandraCastilloPriego/CarveFungi): Alanine, aspartate and glutamate metabolism
Organism: Saccharomyces cerevisiae
19 reactions and 36 genes.
The model file names no subsystems; reactions are grouped by the subsystem or pathway that their identifiers have in BiGG, VMH, KEGG or MetaCyc, so a group may be only a fragment of its pathway.

1. L-Alanine:glyoxylate aminotransferase (2.6.1.44) (UF01222_X)
   L-alanine zwitterion + glyoxylate => glycine zwitterion + pyruvate  (peroxisome)

2. succinate-semialdehyde:NADP+ oxidoreductase (1.2.1.16|1.2.1.79) (UF00473_C)
   H2O + NADP(3-) + succinicate semialdehyde(1-) => 2 H+ + NADPH(4-) + succinate(2-)  (cytosol)
   Genes: NP_009560.1

3. L-glutamate:NADP+ oxidoreductase (deaminating) (1.4.1.3|1.4.1.4|1.4.1.13) (UF00736_C)
   2-oxoglutarate + H+ + NADPH(4-) + ammonium => L-glutamate + H2O + NADP(3-)  (cytosol)
   Genes: NP_009339.1

4. L-Aspartate:2-oxoglutarate aminotransferase (2.6.1.1) (UF01196_C)
   L-glutamate + oxaloacetate(2-) <=> 2-oxoglutarate + L-aspartate  (cytosol)
   Genes: NP_013127.2 or NP_012150.1 or NP_011079.3

5. L-glutamate:NAD+ oxidoreductase (deaminating) (1.4.1.2|1.4.1.3) (UF00730_C)
   2-oxoglutarate + H+ + NADH(2-) + ammonium => L-glutamate + H2O + NAD(1-)  (cytosol)
   Genes: NP_015020.3 or NP_010066.1 or NP_009339.1

6. L-Alanine:2-oxoglutarate aminotransferase (2.6.1.2) (UF01209_C)
   L-glutamate + pyruvate => 2-oxoglutarate + L-alanine zwitterion  (cytosol)
   Genes: NP_010396.1

7. 4-aminobutanoate:2-oxoglutarate aminotransferase (2.6.1.19) (UF01208_C)
   4-aminobutanoate + 2-oxoglutarate + H+ => L-glutamate + succinicate semialdehyde(1-)  (cytosol)
   Genes: NP_011533.3

8. L-Glutamate:ammonia ligase (ADP-forming) (6.3.1.2) (UF02356_C)
   ATP(4-) + L-glutamate + ammonium => ADP(3-) + L-glutamine zwitterion + H+ + phosphate  (cytosol)

9. (1.4.1.13|1.4.7.1|3.5.1.2|3.5.1.38|4.3.3.6|6.3.4.2|6.3.5.2|6.3.5.4|6.3.5.5) (UF00725_C), EC 1.4.1.14, 4.3.2.10, 6.3.5.13
   L-glutamine zwitterion + H2O => L-glutamate + ammonium  (cytosol)
   Genes: NP_009807.3 or NP_013613.1 or NP_013944.1 or NP_014947.3 or NP_012643.3 or NP_116596.1 or NP_013813.1 or NP_013814.1 or NP_014066.1 or NP_014065.1 or NP_116595.1 or NP_009514.1 or NP_012637.4

10. L-glutamine:D-fructose-6-phosphate isomerase (deaminating) (2.6.1.16) (UF01204_C)
   beta-D-fructofuranose 6-phosphate(2-) + L-glutamine zwitterion => alpha-D-glucosamine 6-phosphate + L-glutamate  (cytosol)
   Genes: NP_012818.1

11. L-aspartate:L-glutamine amido-ligase (AMP-forming) (6.3.5.4) (UF02385_C)
   L-aspartate + ATP(4-) + L-glutamine zwitterion + H2O => AMP(2-) + L-asparagine zwitterion + L-glutamate + H+ + diphosphate(3-)  (cytosol)
   Genes: NP_013613.1

12. L-asparagine amidohydrolase (3.5.1.1|3.5.1.38|3.5.5.4) (UF01754_C)
   L-asparagine zwitterion + H2O => L-aspartate + ammonium  (cytosol)
   Genes: NP_013259.1 or NP_010607.3 or NP_013256.1 or NP_013258.1 or NP_013261.1

13. L-Citrulline:L-aspartate ligase (AMP-forming) (6.3.4.5) (UF02380_C)
   L-aspartate + ATP(4-) + L-citrulline zwitterion => AMP(2-) + (N(omega)-L-arginino)succinate(1-) + H+ + diphosphate(3-)  (cytosol)
   Genes: NP_014583.2

14. 2-(Nomega-L-arginino)succinate arginine-lyase (fumarate-forming) (4.3.2.1) (UF02136_C)
   (N(omega)-L-arginino)succinate(1-) <=> L-argininium + fumarate(2-)  (cytosol)
   Genes: NP_011882.1

15. L-alanine:NAD+ oxidoreductase (deaminating) (1.4.1.1) (UF00723_C)
   L-alanine zwitterion + H2O + NAD(1-) => H+ + NADH(2-) + ammonium + pyruvate  (cytosol)
   Genes: NP_011356.1

16. L-Alanine:glyoxylate aminotransferase (2.6.1.44) (UF01222_C)
   L-alanine zwitterion + glyoxylate => glycine zwitterion + pyruvate  (cytosol)
   Genes: NP_116623.1 or NP_015471.1 or NP_011640.1

17. L-glutamate:NADP+ oxidoreductase (deaminating) (1.4.1.3|1.4.1.4|1.4.1.13) (UF00736_M)
   2-oxoglutarate + H+ + NADPH(4-) + ammonium => L-glutamate + H2O + NADP(3-)  (mitochondrion)

18. L-Aspartate:2-oxoglutarate aminotransferase (2.6.1.1) (UF01196_M)
   L-glutamate + oxaloacetate(2-) <=> 2-oxoglutarate + L-aspartate  (mitochondrion)
   Genes: NP_012816.1

19. L-Alanine:2-oxoglutarate aminotransferase (2.6.1.2) (UF01209_M)
   L-glutamate + pyruvate => 2-oxoglutarate + L-alanine zwitterion  (mitochondrion)
   Genes: NP_013190.1